One subsystem of Latilactobacillus_curvatus_ELA214388_testmultiplegenomes (TheMEMOLab/SalmonMicrobialGenomeAtlas_SMGA), a genome-scale metabolic model of Latilactobacillus curvatus: 7 reactions and 3 genes.

- 4-(cytidine 5-diphospho)-2-C-methyl-D-erythritol + ATP => 2-phospho-4-(cytidine 5-diphospho)-2-C-methyl-D-erythritol + ADP + proton in the cytosol. 4-(cytidine 5-diphospho)-2-C-methyl-D-erythritol kinase (EC 2.7.1.148), encoded by Latilactobacillus_curvatus_ELA214388__testmultiplegenomes.RAST.CDS.2026.
- 2-trans,6-trans,10-trans-geranylgeranyl diphosphate(3-) + Isopentenyl diphosphate => all-trans-Pentaprenyl diphosphate + Diphosphate in the cytosol. geranylgeranyltranstransferase (EC 2.5.1.81), encoded by Latilactobacillus_curvatus_ELA214388__testmultiplegenomes.RAST.CDS.1968 or Latilactobacillus_curvatus_ELA214388__testmultiplegenomes.RAST.CDS.1967.
- Isopentenyl diphosphate + all-trans-Pentaprenyl diphosphate => all-trans-Hexaprenyl diphosphate + Diphosphate in the cytosol. trans-pentaprenyltranstransferase (EC 2.5.1.-), encoded by Latilactobacillus_curvatus_ELA214388__testmultiplegenomes.RAST.CDS.1968 or Latilactobacillus_curvatus_ELA214388__testmultiplegenomes.RAST.CDS.1967.
- all-trans-Hexaprenyl diphosphate + Isopentenyl diphosphate => all-trans-Heptaprenyl diphosphate + Diphosphate in the cytosol. trans-hexaprenyltranstransferase (EC 2.5.1.-), encoded by Latilactobacillus_curvatus_ELA214388__testmultiplegenomes.RAST.CDS.1967 and Latilactobacillus_curvatus_ELA214388__testmultiplegenomes.RAST.CDS.1968.
- all-trans-Heptaprenyl diphosphate + Isopentenyl diphosphate => all-trans-Octaprenyl diphosphate + Diphosphate in the cytosol. all-trans-Heptaprenyltransferase, no gene assigned.
- 7 Isopentenyl diphosphate + trans,trans,cis-Geranylgeranyl diphosphate => 7 Diphosphate + Undecaprenyl diphosphate in the cytosol. di-trans,poly-cis-Decaprenyl-diphosphate:isopentenyl-diphosphate, no gene assigned.
- Farnesyl diphosphate + 4 Isopentenyl diphosphate => all-trans-Heptaprenyl diphosphate + 4 Diphosphate in the cytosol. prenyl transferase, encoded by Latilactobacillus_curvatus_ELA214388__testmultiplegenomes.RAST.CDS.1968 or Latilactobacillus_curvatus_ELA214388__testmultiplegenomes.RAST.CDS.1967.

Genes: Latilactobacillus_curvatus_ELA214388__testmultiplegenomes.RAST.CDS.2026, Latilactobacillus_curvatus_ELA214388__testmultiplegenomes.RAST.CDS.1968, Latilactobacillus_curvatus_ELA214388__testmultiplegenomes.RAST.CDS.1967

Subsystem: Terpenoid backbone biosynthesis